Glycerolipid metabolism in Lacticaseibacillus casei UCD174
Subsystem of Lactobacillus casei UCD174 (Tjmoutinho/Lactobacillus), a genome-scale metabolic model of Lacticaseibacillus casei UCD174. It holds 4 reactions and 7 genes.
The model file names no subsystems; reactions are grouped by the subsystem or pathway that their identifiers have in BiGG, VMH, KEGG or MetaCyc, so a group may be only a fragment of its pathway.

1. glycerol:NAD+ 2-oxidoreductase, EC 1.1.1.6
   NAD + Glycerol ⇌ NADH + H+ + Glycerone  (cytosol)
   Genes: 1051659_._3_._peg_._23 or 1051659_._3_._peg_._23

2. ATP:glycerol 3-phosphotransferase, EC 2.7.1.30
   ATP + Glycerol ⇌ ADP + H+ + Glycerol-3-phosphate  (cytosol)
   Genes: 1051659_._3_._peg_._2967 or 1051659_._3_._peg_._92 or 1051659_._3_._peg_._93

3. Glycerol:NAD+ oxidoreductase, EC 1.1.1.-, 1.1.1.1, 1.1.1.21
   NAD + Glycerol ⇌ NADH + H+ + D-Glyceraldehyde  (cytosol)
   Genes: 1051659_._3_._peg_._2485 or 1051659_._3_._peg_._813

4. propane-1,3-diol:NAD+ 1-oxidoreductase, EC 1.1.1.202
   NAD + 1,3-Propanediol ⇌ NADH + H+ + 3-Hydroxypropanal  (cytosol)
   Genes: 1051659_._3_._peg_._680 or 1051659_._3_._peg_._680

Genes: 1051659_._3_._peg_._23, 1051659_._3_._peg_._2967, 1051659_._3_._peg_._92, 1051659_._3_._peg_._93, 1051659_._3_._peg_._2485, 1051659_._3_._peg_._813, 1051659_._3_._peg_._680